Pathway: Biosynthesis of amino acids - Ekhidna algicida
KEGG pathway ealg01230
Organism: Ekhidna algicida (Prokaryotes > Bacteria > Bacteroidota > Ekhidna)
The steps and any description are KEGG's general ones. This genome's genes are matched to them by orthology.
Only part of this genome's gene assignments is listed here.
Class: Pathway map

This map presents a modular architecture of the biosynthesis pathways of twenty amino acids, which may be viewed as consisting of the core part and its extensions. The core part is the KEGG module for conversion of three-carbon compounds from glyceraldehyde-3P to pyruvate, together with the pathways around serine and glycine. This KEGG module is the most conserved one in the KEGG MODULE database and is found in almost all the completely sequenced genomes. The extensions are the pathways containing the reaction modules RM001, RM033, RM032, and RM002 for biosynthesis of branched-chain amino acids (left) and basic amino acids (bottom), and the pathways for biosynthesis of histidine and aromatic amino acids (top right). It is interesting to note that the so-called essential amino acids that cannot be synthesized in human and other organisms generally appear in these extensions. Furthermore, the bottom extension of basic amino acids appears to be most divergent containing multiple pathways for lysine biosynthesis and multiple gene sets for arginine biosynthesis.

Reactions:
* (2S,4S)-4-Hydroxy-2,3,4,5-tetrahydrodipicolinate => 2,3,4,5-Tetrahydrodipicolinate. 2,3,4,5-Tetrahydrodipicolinate + NAD+ + H2O <=> (2S,4S)-4-Hydroxy-2,3,4,5-tetrahydrodipicolinate + NADH + H+ (R04198, EC 1.17.1.8). Catalysed by 4-hydroxy-tetrahydrodipicolinate reductase: dapB (ACL8WY_02340).
* (2S,4S)-4-Hydroxy-2,3,4,5-tetrahydrodipicolinate => 2,3,4,5-Tetrahydrodipicolinate. 2,3,4,5-Tetrahydrodipicolinate + NADP+ + H2O <=> (2S,4S)-4-Hydroxy-2,3,4,5-tetrahydrodipicolinate + NADPH + H+ (R04199, EC 1.17.1.8). Catalysed by 4-hydroxy-tetrahydrodipicolinate reductase: dapB.
* Phosphoenolpyruvate => Pyruvate. ATP + Pyruvate <=> ADP + Phosphoenolpyruvate (R00200, EC 2.7.1.40). Catalysed by pyruvate kinase: pyk (ACL8WY_15785).
* L-Methionine => S-Adenosyl-L-methionine. Orthophosphate + Diphosphate + S-Adenosyl-L-methionine <=> ATP + L-Methionine + H2O (R00177, EC 2.5.1.6). Catalysed by S-adenosylmethionine synthetase: metK (ACL8WY_09685).
